Pyrimidine metabolism (De novo) in Acinetobacter baumannii strain 470.2675
Subsystem of iCN718 strain model 470.2675, a genome-scale metabolic model of Acinetobacter baumannii strain 470.2675. It holds 8 reactions and 7 genes.

reaction | equation | compartment | EC | gene rule | PMID
ASPCT: Aspartate carbamoyltransferase | L-Aspartate + Carbamoyl phosphate ⇌ N-Carbamoyl-L-aspartate + H+ + Phosphate | cytosol | 2.1.3.2 | ABAYE2578 | -
DHR_1 | N-Carbamoyl-L-aspartate ⇌ (S)-Dihydroorotate + H2O + H+ | cytosol | - | ABAYE0128 | -
DHORD2: Dihydoorotic acid dehydrogenase (quinone8) | (S)-Dihydroorotate + Ubiquinone-8 → Orotate C5H3N2O4 + Ubiquinol-8 | cytosol | - | ABAYE1278 | -
ORPT: Orotate phosphoribosyltransferase | Orotidine 5'-phosphate + Diphosphate ⇌ Orotate C5H3N2O4 + 5-Phospho-alpha-D-ribose 1-diphosphate | cytosol | 2.4.2.10 | ABAYE0144 | -
DHORD5: Dihydroorotic acid (menaquinone-8) | (S)-Dihydroorotate + Menaquinone 8 → Menaquinol 8 + Orotate C5H3N2O4 | cytosol | - | ABAYE1278 | -
OMPDC: Orotidine-5'-phosphate decarboxylase | H+ + Orotidine 5'-phosphate → CO2 + UMP C9H11N2O9P | cytosol | 4.1.1.23 | ABAYE2058 | -
NDPK2: Nucleoside-diphosphate kinase (ATP:UDP) | ATP C10H12N5O13P3 + UDP C9H11N2O12P2 ⇌ ADP C10H12N5O10P2 + UTP C9H11N2O15P3 | cytosol | 2.7.4.6 | ABAYE3267 | -
CTPS1: CTP synthase  NH3 | ATP C10H12N5O13P3 + Ammonium + UTP C9H11N2O15P3 → ADP C10H12N5O10P2 + CTP C9H12N3O14P3 + 2 H+ + Phosphate | cytosol | 6.3.4.2 | pyrG [ABAYE1667] | -

Genes: ABAYE2578, ABAYE1278, ABAYE0144, ABAYE2058, ABAYE3267, pyrG, ABAYE0128